ecModel (SysBioChalmers/EnzymeConstrained_humanModels): Beta-alanine metabolism
Organism: Homo sapiens
20 reactions and 12 genes.

- H2O [cytosol] + O2 [cytosol] + spermine [cytosol] + 3.6792e-05 prot_Q9NWM0 [extracellular] -> 3-amino-propanal [cytosol] + H2O2 [cytosol] + spermidine [cytosol]. (No1), encoded by SMOX.
- 3-amino-propanal + H2O + NADP+ -> pmet_HMR_4079 in the cytosol. (arm), encoded by ALDH3A2 or ALDH2 or ALDH1B1 or ALDH9A1 or ALDH7A1.
- 7.4873e-05 prot_P51648 [extracellular] + pmet_HMR_4079 [cytosol] -> beta-alanine [cytosol] + 2 H+ [cytosol] + NADPH [cytosol]. (No1), encoded by ALDH3A2.
- 7.4873e-05 prot_P05091 [extracellular] + pmet_HMR_4079 [cytosol] -> beta-alanine [cytosol] + 2 H+ [cytosol] + NADPH [cytosol]. (No2), encoded by ALDH2.
- 7.4873e-05 prot_P30837 [extracellular] + pmet_HMR_4079 [cytosol] -> beta-alanine [cytosol] + 2 H+ [cytosol] + NADPH [cytosol]. (No3), encoded by ALDH1B1.
- 7.4873e-05 prot_P49189 [extracellular] + pmet_HMR_4079 [cytosol] -> beta-alanine [cytosol] + 2 H+ [cytosol] + NADPH [cytosol]. (No4), encoded by ALDH9A1.
- 1.0064e-06 prot_P49419 [extracellular] + pmet_HMR_4079 [cytosol] -> beta-alanine [cytosol] + 2 H+ [cytosol] + NADPH [cytosol]. (No5), encoded by ALDH7A1.
- 3-amino-propanal + H2O + NAD+ -> pmet_HMR_7993 in the cytosol. (arm), encoded by ALDH3A2 or ALDH2 or ALDH1B1 or ALDH9A1 or ALDH7A1.
- 7.9365e-05 prot_P51648 [extracellular] + pmet_HMR_7993 [cytosol] -> beta-alanine [cytosol] + 2 H+ [cytosol] + NADH [cytosol]. (No1), encoded by ALDH3A2.
- 7.9365e-05 prot_P05091 [extracellular] + pmet_HMR_7993 [cytosol] -> beta-alanine [cytosol] + 2 H+ [cytosol] + NADH [cytosol]. (No2), encoded by ALDH2.
- 7.9365e-05 prot_P30837 [extracellular] + pmet_HMR_7993 [cytosol] -> beta-alanine [cytosol] + 2 H+ [cytosol] + NADH [cytosol]. (No3), encoded by ALDH1B1.
- 7.9365e-05 prot_P49189 [extracellular] + pmet_HMR_7993 [cytosol] -> beta-alanine [cytosol] + 2 H+ [cytosol] + NADH [cytosol]. (No4), encoded by ALDH9A1.
- 7.9365e-05 prot_P49419 [extracellular] + pmet_HMR_7993 [cytosol] -> beta-alanine [cytosol] + 2 H+ [cytosol] + NADH [cytosol]. (No5), encoded by ALDH7A1.
- aspartate [cytosol] + H+ [cytosol] + 3.6075e-05 prot_Q99259 [extracellular] -> beta-alanine [cytosol] + CO2 [cytosol]. (No1), encoded by GAD1.
- carnosine [cytosol] + H2O [cytosol] + 4.4803e-06 prot_Q96KP4 [extracellular] -> beta-alanine [cytosol] + histidine [cytosol]. (No1), encoded by CNDP2.
- 4-aminobutanal [cytosol] + H2O [cytosol] + NAD+ [cytosol] + 7.9365e-05 prot_P49189 [extracellular] -> 4-aminobutyrate [cytosol] + 2 H+ [cytosol] + NADH [cytosol]. (No1), encoded by ALDH9A1.
- 1,3-diaminopropane [cytosol] + H2O [cytosol] + O2 [cytosol] + 2.5253e-06 prot_O75106 [extracellular] -> 3-amino-propanal [cytosol] + H+ [cytosol] + H2O2 [cytosol] + NH3 [cytosol]. (No1), encoded by AOC2.
- 1,3-diaminopropane [cytosol] + H2O [cytosol] + O2 [cytosol] + 2.5253e-06 prot_O75106 [extracellular] -> 3-amino-propanal [cytosol] + H2O2 [cytosol] + NH4+ [cytosol]. 1, 3-Diaminopropane:Oxygen Oxidoreductase (Deaminating) (No1), encoded by AOC2.
- acrylyl-CoA [mitochondria] + H2O [mitochondria] + 4.9017e-08 prot_P30084 [extracellular] + 4.9017e-08 prot_P40939 [extracellular] + 4.9017e-08 prot_Q08426 [extracellular] -> 3-hydroxypropionyl-CoA [mitochondria]. (No1), encoded by HADHA and EHHADH and ECHS1.
- 3-hydroxypropionyl-CoA [mitochondria] + 4.9017e-08 prot_P30084 [extracellular] + 4.9017e-08 prot_P40939 [extracellular] + 4.9017e-08 prot_Q08426 [extracellular] -> acrylyl-CoA [mitochondria] + H2O [mitochondria]. (reversible) (No1), encoded by HADHA and EHHADH and ECHS1.